AGORA2 Escherichia coli KTE114: NAD metabolism
Organism: Escherichia coli KTE114
18 reactions and 16 genes.

reaction | equation | compartment | EC | gene rule | PMID
L-aspartate oxidase | L-aspartate + H2O + O2 → Hydrogen peroxide + Ammonium + Oxaloacetate | cytosol | 1.4.3.16 | WC5_RS00350 | -
L-aspartate oxidase | L-aspartate + Fumarate → H+ + Iminoaspartate + Succinate | cytosol | 1.4.3.16 | - | -
quinolinate synthase | Dihydroxyacetone phosphate + Iminoaspartate → 2 H2O + phosphate + quinolinate(2-) | cytosol | 4.1.99.- | 1169321.3.2627.peg | -
Nicotinate-Nucleotide Diphosphorylase (Carboxylating) | 2 H+ + 5-Phospho-alpha-D-ribose 1-diphosphate + quinolinate(2-) → CO2 + Nicotinate D-ribonucleotide + Diphosphate | cytosol | 2.4.2.19 | 1169321.3.2051.peg | -
Nicotinate-Nucleotide Adenylyltransferase | ATP + H+ + Nicotinate D-ribonucleotide → Deamino-NAD+ + Diphosphate | cytosol | 2.7.7.1, 2.7.7.18 | 1169321.3.2538_4.peg | -
NAD synthase (nh3) | ATP + Deamino-NAD+ + Ammonium → AMP + H+ + NAD+ + Diphosphate | cytosol | 6.3.1.5, 6.3.5.1 | 1169321.3.3142.peg | -
Nicotinate-nucleotide dimethylbenzimidazole phosphoribosyltransferase | 5,6-Dimethylbenzimidazole + Nicotinate D-ribonucleotide → N1-(5-Phospho-alpha-D-ribosyl)-5,6-dimethylbenzimidazole + H+ + Nicotinate | cytosol | 2.4.2.21 | WC5_RS03000 | -
NAPRTase | H+ + Nicotinate + 5-Phospho-alpha-D-ribose 1-diphosphate → Nicotinate D-ribonucleotide + Diphosphate | cytosol | 2.4.2.11 | WC5_RS07630 | -
Nicotinate D-Ribonucleotide Phosphohydrolase | H2O + Nicotinate D-ribonucleotide → Nicotinate D-ribonucleoside + phosphate | cytosol | 3.1.3.-, 3.1.3.5 | WC5_RS09620 | -
nucleotide phosphatase | H+ + Nicotinate + alpha-D-Ribose 1-phosphate ⇌ Nicotinate D-ribonucleoside + phosphate | cytosol | 2.4.2.1 | WC5_RS11910 | -
L-aspartate oxidase | L-aspartate + O2 → Hydrogen peroxide + H+ + Iminoaspartate | cytosol | 1.4.3.16 | 1169321.3.4360.peg | -
NAD Kinase | ATP + NAD+ → ADP + H+ + NADP+ | cytosol | 2.7.1.23 | WC5_RS20285 | -
NAD kinase (dTTP) | dTTP + NAD+ → dTDP + H+ + NADP+ | cytosol | 2.7.1.23 | WC5_RS20285 | -
nicotinamide-nucleotide adenylyltransferase | ATP + H+ + NMN → NAD+ + Diphosphate | cytosol | 2.7.7.1, 2.7.7.18 | WC5_RS11880 | -
NMN phosphatase | ADP + H+ + NMN → ATP + N-Ribosylnicotinamide | cytosol | 3.1.3.2 | WC5_RS11880 | -
Purine-Nucleoside Phosphorylase | phosphate + N-Ribosylnicotinamide ⇌ H+ + Nicotinamide + alpha-D-Ribose 1-phosphate | cytosol | 2.4.2.-, 2.4.2.1 | WC5_RS11910 | -
nicotinamidase | H2O + Nicotinamide → Nicotinate + Ammonium | cytosol | 3.5.1.19 | WC5_RS06245 | -
NAD(P) transhydrogenase (B-specific) | NAD+ + NADPH ⇌ NADH + NADP+ | cytosol | 1.6.1.1 | WC5_RS16020 or WC5_RS05445 or WC5_RS05440 | -

Genes: WC5_RS00350, 1169321.3.4360.peg, WC5_RS20285, 1169321.3.3142.peg, WC5_RS07630, WC5_RS11880, WC5_RS06245, 1169321.3.2538_4.peg, WC5_RS03000, 1169321.3.2051.peg, WC5_RS11910, WC5_RS09620, 1169321.3.2627.peg, WC5_RS16020, WC5_RS05445, WC5_RS05440